ubiquinol-10 biosynthesis (prokaryotic) in an organism or community that the file does not name
Subsystem of Oscillatoria-nigro-viridis (paromita98/RECONSTRUCTION-OF-GENOME-SCALE-METABOLIC-MODEL), a genome-scale metabolic model of an organism or community that the file does not name. It holds 12 reactions.

1. rxn03391 (rxn03391_c0), EC 2.1.1.201
   S-Adenosyl-L-methionine + 2-Hexaprenyl-6-methoxy-1,4-benzoquinone -> H+ + S-Adenosyl-homocysteine + 2-Hexaprenyl-3-methyl-6-methoxy-1,4-benzoquinone  (cytosol)
   KEGG R04983; MetaNetX MNXR109269

2. S-adenosyl-L-methionine:3-(all-trans-octaprenyl)benzene-1,2-diol 2-O-methyltransferase (rxn03395_c0), EC 2.1.1.222
   S-Adenosyl-L-methionine + 2-Octaprenyl-6-hydroxyphenol <-> H+ + S-Adenosyl-homocysteine + 2-Octaprenyl-6-methoxyphenol  (cytosol)
   KEGG R04988; MetaNetX MNXR102170

3. S-adenosyl-L-methionine:2-nonaprenyl-3-methyl-5-hydroxy-6-methoxy-1,4-benzoquinone 3-O-methyltransferase (rxn05003_c0), EC 2.1.1.64
   S-Adenosyl-L-methionine + 3-Demethylubiquinone-9 <-> S-Adenosyl-homocysteine + Ubiquinone-9  (cytosol)
   KEGG R07235; MetaNetX MNXR110921

4. 5-demethylubiquinone-8 methyltransferase (rxn08353_c0), EC 2.1.1.64
   S-Adenosyl-L-methionine + 2-Octaprenyl-3-methyl-5-hydroxy-6-methoxy-1,4-benzoquinol <-> H+ + S-Adenosyl-homocysteine + Ubiquinol-8  (cytosol)
   MetaNetX MNXR97527

5. 3-demethylubiquinone-9 3-o-methyltransferase (rxn11946_c0), EC 2.1.1.64
   S-Adenosyl-L-methionine + 2-Octaprenyl-3-methyl-5-hydroxy-6-methoxy-1,4-benzoquinone <-> H+ + S-Adenosyl-homocysteine + Ubiquinone-8  (cytosol)
   KEGG R05614; MetaNetX MNXR109714

6. S-adenosyl-L-methionine:3-polyprenylcatechol 1-O-methyltransferase (rxn14029_c0), EC 2.1.1.222
   S-Adenosyl-L-methionine + 3-Polyprenylcatechol <-> H+ + S-Adenosyl-homocysteine + 2-Polyprenyl-6-methoxyphenol  (cytosol)

7. R08781 (rxn15785_c0), EC 2.1.1.64
   S-Adenosyl-L-methionine + 2-Polyprenyl-3-methyl-5-hydroxy-6-methoxy-1,4-benzoquinone <-> H+ + S-Adenosyl-homocysteine + Q  (cytosol)

8. rxn03397_c0, EC 2.1.1.201
   S-Adenosyl-L-methionine + 2-Octaprenyl-6-methoxy-1,4-benzoquinone -> H+ + S-Adenosyl-homocysteine + 2-Octaprenyl-3-methyl-6-methoxy-1,4-benzoquinone  (cytosol)
   KEGG R04990; MetaNetX MNXR105158

9. rxn03894 (rxn03894_c0), EC 2.5.1.39
   4-Hydroxybenzoate + all-trans-Hexaprenyl diphosphate -> PPi + H+ + 3-Hexaprenyl-4-hydroxybenzoate  (cytosol)
   KEGG R05616; MetaNetX MNXR100569

10. solanesyl-diphosphate:4-hydroxybenzoate nonaprenyltransferase (rxn05034_c0), EC 2.5.1.39
   4-Hydroxybenzoate + Solanesyl diphosphate -> PPi + H+ + Nonaprenyl-4-hydroxybenzoate  (cytosol)
   KEGG R07273; MetaNetX MNXR110956

11. 2-Octaprenyl-6-methoxy-benzoquinol methylase (rxn09039_c0), EC 2.1.1.201
   S-Adenosyl-L-methionine + 2-Octaprenyl-6-methoxy-1,4-benzoquinol -> H+ + S-Adenosyl-homocysteine + 2-Octaprenyl3-methyl-6-methoxy- 1,4-benzoquinol  (cytosol)

12. R08774 (rxn15783_c0), EC 2.1.1.201
   S-Adenosyl-L-methionine + 2-Polyprenyl-6-methoxy-1,4-benzoquinone -> H+ + S-Adenosyl-homocysteine + 2-Polyprenyl-3-methyl-6-methoxy-1,4-benzoquinone  (cytosol)